MetaCyc:L-arginine biosynthesis II (acetyl cycle) in an organism or community that the file does not name
Subsystem of Model Exported from COBRA Toolbox (emilpaulitz/PCM), a genome-scale metabolic model of an organism or community that the file does not name. It holds 17 reactions and 11 genes.

reaction | equation | compartment | EC | gene rule | PMID
CBPS_h_EXP_1: CBP synthase | H2O, water + 2 Adenosine 5-triphosphate + Glutamine + Bicarbonate → 2 Adenosine 5-diphosphate + Orthophosphate + Glutamate + 2 H+, proton + Carbamoyl phosphate | chloroplast | 6.3.5.5 | ATAre_1_1G36360 and ATAre_1_3G27160 | -
R02649_REV: ATP:N-acetyl-L-glutamate 5-phosphotransferase (reversible) | Adenosine 5-diphosphate + N-Acetyl-L-glutamate 5-phosphate → Adenosine 5-triphosphate + H+, proton + N-Acetyl-L-glutamate | chloroplast | 2.7.2.8 | ATAre_1_3G52430 | -
CBPS_h_EXP_2: CBP synthase | H2O, water + 2 Adenosine 5-triphosphate + Glutamine + Bicarbonate → 2 Adenosine 5-diphosphate + Orthophosphate + Glutamate + 2 H+, proton + Carbamoyl phosphate | chloroplast | 6.3.5.5 | ATAre_1_1G36360 and ATAre_1_3G36590 | -
GlnS_h: Gln synthetase | Adenosine 5-triphosphate + Glutamate + Ammonia → Adenosine 5-diphosphate + Orthophosphate + Glutamine + H+, proton | chloroplast | 6.3.1.2 | ATAre_1_5G35410 | -
R00259: acetyl-CoA:L-glutamate N-acetyltransferase | [FA0705] CoA 2:0 [Acetyl coenzyme A] + Glutamate + H+, proton → N-Acetyl-L-glutamate + Coenzyme A | chloroplast | - | ATAre_1_4G44230 | -
R00259_REV: acetyl-CoA:L-glutamate N-acetyltransferase (reversible) | N-Acetyl-L-glutamate + Coenzyme A → [FA0705] CoA 2:0 [Acetyl coenzyme A] + Glutamate + H+, proton | chloroplast | - | ATAre_1_4G44230 | -
R02282: N2-Acetyl-L-ornithine:L-glutamate N-acetyltransferase | Glutamate + H+, proton + N-Acetylornithine → L-Ornithine + N-Acetyl-L-glutamate | chloroplast | 2.3.1.35 | - | -
R01398: Carbamoyl-phosphate:L-ornithine carbamoyltransferase | L-Ornithine + Carbamoyl phosphate → Orthophosphate + L-Citrulline | chloroplast | 2.1.3.3 | ATAre_1_1G66460 | -
R01398_REV: Carbamoyl-phosphate:L-ornithine carbamoyltransferase (reversible) | Orthophosphate + L-Citrulline → L-Ornithine + Carbamoyl phosphate | chloroplast | 2.1.3.3 | ATAre_1_1G66460 | -
R01954: L-Citrulline:L-aspartate ligase (AMP-forming) | Adenosine 5-triphosphate + Aspartate + L-Citrulline → Adenosine 5-monophosphate + Diphosphate, Pyrophosphate + N-(L-Arginino)succinate | chloroplast | 6.3.4.5 | ATAre_1_4G31470 | -
R01086: 2-(Nomega-L-arginino)succinate arginine-lyase (fumarate-forming) | N-(L-Arginino)succinate → L-Arginine + 2 H+, proton + Fumarate | chloroplast | 4.3.2.1 | ATAre_1_5G19120 | -
R01086_REV: 2-(Nomega-L-arginino)succinate arginine-lyase (fumarate-forming) (reversible) | L-Arginine + 2 H+, proton + Fumarate → N-(L-Arginino)succinate | chloroplast | 4.3.2.1 | ATAre_1_5G19120 | -
R02283: N2-Acetyl-L-ornithine:2-oxoglutarate aminotransferase | alpha-Ketoglutarate, 2-Oxoglutarate + H+, proton + N-Acetylornithine → Glutamate + N-Acetyl-L-glutamate 5-semialdehyde | chloroplast | 2.6.1.11 | ATAre_1_1G71460 | -
R02283_REV: N2-Acetyl-L-ornithine:2-oxoglutarate aminotransferase (reversible) | Glutamate + N-Acetyl-L-glutamate 5-semialdehyde → alpha-Ketoglutarate, 2-Oxoglutarate + H+, proton + N-Acetylornithine | chloroplast | 2.6.1.11 | ATAre_1_1G71460 | -
R02649: ATP:N-acetyl-L-glutamate 5-phosphotransferase | Adenosine 5-triphosphate + H+, proton + N-Acetyl-L-glutamate → Adenosine 5-diphosphate + N-Acetyl-L-glutamate 5-phosphate | chloroplast | 2.7.2.8 | ATAre_1_3G52430 | -
R03443_REV: N-acetyl-L-glutamate-5-semialdehyde:NADP+ 5-oxidoreductase (phosphrylating) (reversible) | Nicotinamide adenine dinucleotide phosphate - reduced + N-Acetyl-L-glutamate 5-phosphate → Nicotinamide adenine dinucleotide phosphate + Orthophosphate + H+, proton + N-Acetyl-L-glutamate 5-semialdehyde | chloroplast | 1.2.1.38 | ATAre_1_2G19430 | -
R03443: N-acetyl-L-glutamate-5-semialdehyde:NADP+ 5-oxidoreductase (phosphrylating) | Nicotinamide adenine dinucleotide phosphate + Orthophosphate + H+, proton + N-Acetyl-L-glutamate 5-semialdehyde → Nicotinamide adenine dinucleotide phosphate - reduced + N-Acetyl-L-glutamate 5-phosphate | chloroplast | 1.2.1.38 | ATAre_1_2G19430 | -

Genes: ATAre_1_1G36360, ATAre_1_3G27160, ATAre_1_3G36590, ATAre_1_5G35410, ATAre_1_4G44230, ATAre_1_5G19120, ATAre_1_1G66460, ATAre_1_4G31470, ATAre_1_1G71460, ATAre_1_3G52430, ATAre_1_2G19430